L-glutamine biosynthesis I in an organism or community that the file does not name
Subsystem of MGYG000311580.gff (ParkinsonLab/ChickenGIT_modeling), a genome-scale metabolic model of an organism or community that the file does not name. It holds 3 reactions and 1 gene.

- ATP + L-Glutamate + NH3 => H+ + ADP + Phosphate + L-Glutamine in the cytosol. L-Glutamate:ammonia ligase (ADP-forming) (EC 6.3.1.2), encoded by MGYG000311580_8_31875_33941.
- ATP + NH3 + Undecaprenyl-diphospho-N-acetylmuramoyl-(N-acetylglucosamine)-L-alanyl-D-glutamyl-L-lysyl-D-alanyl-D-alanine => H+ + ADP + Phosphate + Undecaprenyl-diphospho-N-acetylmuramoyl-(N-acetylglucosamine)-L-alanyl-D-glutaminyl-L-lysyl-D-alanyl-D-alanine in the cytosol. glutamine synthetase, putative (EC 6.3.1.2), encoded by MGYG000311580_8_31875_33941.
- ATP + NH3 + Undecaprenyl-diphospho-N-acetylmuramoyl--N-acetylglucosamine-L-ala-D-glu-meso-2-6-diaminopimeloyl-D-ala-D-ala => H+ + ADP + Phosphate + Undecaprenyl-diphospho-N-acetylmuramoyl-(N-acetylglucosamine)-L-alanyl-D-glutaminyl-meso-2,6-diaminopimeloyl-D-alanyl-D-alanine in the cytosol. glutamine synthetase, putative (EC 6.3.1.2), encoded by MGYG000311580_8_31875_33941.